Cardiolipin Biosynthesis CL(11:0/a-15:0/i-19:0/i-22:0) (SMP0186370)

Organism: Homo sapiens
Category: Metabolite Pathway / Metabolic

Summary:
Cardiolipin (CL) is an important component of the inner mitochondrial membrane where it constitutes about 20% of the total lipid composition. It is essential for the optimal function of numerous enzymes that are involved in mitochondrial energy metabolism (Wikipedia). Cardiolipin biosynthesis occurs mainly in the mitochondria, but there also exists an alternative synthesis route for CDP-diacylglycerol that takes place in the endoplasmic reticulum. This second route may supplement this pathway. All membrane-localized enzymes are coloured dark green in the image. First, dihydroxyacetone phosphate (or glycerone phosphate) from glycolysis is used by the cytosolic enzyme glycerol-3-phosphate dehydrogenase [NAD(+)] to synthesize sn-glycerol 3-phosphate. Second, the mitochondrial outer membrane enzyme glycerol-3-phosphate acyltransferase esterifies an acyl-group to the sn-1 position of sn-glycerol 3-phosphate to form 1-acyl-sn-glycerol 3-phosphate (lysophosphatidic acid or LPA). Third, the enzyme 1-acyl-sn-glycerol-3-phosphate acyltransferase converts LPA into phosphatidic acid (PA or 1,2-diacyl-sn-glycerol 3-phosphate) by esterifying an acyl-group to the sn-2 position of the glycerol backbone. PA is then transferred to the inner mitochondrial membrane to continue cardiolipin synthesis. Fourth, magnesium-dependent phosphatidate cytidylyltransferase catalyzes the conversion of PA into CDP-diacylglycerol. Fifth, CDP-diacylglycerol--glycerol-3-phosphate 3-phosphatidyltransferase synthesizes phosphatidylglycerophosphate (PGP). Sixth, phosphatidylglycerophosphatase and protein-tyrosine phosphatase dephosphorylates PGP to form phosphatidylglycerol (PG). Last, cardiolipin synthase catalyzes the synthesis of cardiolipin by transferring a phosphatidyl group from a second CDP-diacylglycerol to PG. It requires a divalent metal cation cofactor.

Reactions among these elements:
1. Dihydroxyacetone phosphate + NADH => Glycerol 3-phosphate + NAD; enzyme: Glycerol-3-phosphate dehydrogenase [NAD(+)], cytoplasmic (GPD1)

Proteins:
Glycerol-3-phosphate dehydrogenase [NAD(+)], cytoplasmic (GPD1, P21695); 1-Acyl-sn-glycerol-3-phosphate acyltransferase epsilon (AGPAT5, Q9NUQ2); Phosphatidate cytidylyltransferase 2 (CDS2, O95674); CDP-diacylglycerol--glycerol-3-phosphate 3-phosphatidyltransferase, mitochondrial (PGS1, Q32NB8); Phosphatidylglycerophosphatase and protein-tyrosine phosphatase 1 (PTPMT1, Q8WUK0); Cardiolipin synthase (CRLS1, Q9UJA2); Glycerol-3-phosphate acyltransferase

Genes in the diagram:
GPAM

Metabolites:
Anteisopentadecanoyl-CoA; CDP-DG(i-19:0/i-22:0); Coenzyme A; Cytidine monophosphate; Cytidine triphosphate; Dihydroxyacetone phosphate; Glycerol 3-phosphate; Hydrogen Ion; NAD; NADH; PG(16:0/16:0); Phosphate; Pyrophosphate; Undecanoyl-CoA; Water

References:
PMID 16678169, PMID 21173190, PMID 22409430, PMID 18238778, PMID 24549054, PMID 7772607, PMID 14702039, PMID 17974005